One subsystem of blankName (saracardoso/Metabolic_Models), a genome-scale metabolic model of Homo sapiens: 75 reactions and 53 genes.

- H+ + linolenoyl-CoA + NADPH + O2 -> (6Z,9Z,12Z,15Z)-octadecatetraenoyl-CoA + 2 H2O + NADP+ in the cytosol. MAR02472 (EC 1.14.19.-), encoded by FADS2 or FADS1 or FADS3. Closed in the default model.
- (6Z,9Z,12Z,15Z)-octadecatetraenoyl-CoA + H+ + malonyl-CoA -> 3-keto-eicosa-8,11,14,17-all-cis-tetraenoyl-CoA + CO2 + CoA in the cytosol. MAR02475 (EC 2.3.1.199), encoded by ELOVL5 or ELOVL1 or ELOVL4 or ELOVL3 or ELOVL7 or ELOVL6 or ELOVL2. PMID 10970790, 10970790.
- 3-keto-eicosa-8,11,14,17-all-cis-tetraenoyl-CoA + H+ + NADPH -> 3(S)-hydroxy-all-cis-8,11,14,17-eicosatetraenoyl-CoA + NADP+ in the cytosol. MAR02478 (EC 1.1.1.330), encoded by HSD17B12. PMID 10970790, 10970790.
- 3(S)-hydroxy-all-cis-8,11,14,17-eicosatetraenoyl-CoA -> eicosa-(2E,8Z,11Z,14Z,17Z)-pentaenoyl-CoA + H2O in the cytosol. MAR02480 (EC 4.2.1.134), encoded by HACD3 or HIGD2A or HACD1 or HACD4 or HACD2. PMID 10970790, 10970790.
- eicosa-(2E,8Z,11Z,14Z,17Z)-pentaenoyl-CoA + H+ + NADPH -> (8Z,11Z,14Z,17Z)-eicosatetraenoyl-CoA + NADP+ in the cytosol. MAR02482 (EC 1.3.1.93), encoded by TECR or TECRL. PMID 10970790, 10970790.
- (8Z,11Z,14Z,17Z)-eicosatetraenoyl-CoA + H+ + NADPH + O2 -> (5Z,8Z,11Z,14Z,17Z)-eicosapentaenoyl-CoA + 2 H2O + NADP+ in the cytosol. MAR02484 (EC 1.14.19.-), encoded by FADS2 or FADS1 or FADS3. Closed in the default model.
- (5Z,8Z,11Z,14Z,17Z)-eicosapentaenoyl-CoA + H+ + malonyl-CoA -> 3-oxo-docosa-7,10,13,16,19-all-cis-pentaenoyl-CoA + CO2 + CoA in the cytosol. MAR02486 (EC 2.3.1.199), encoded by ELOVL5 or ELOVL1 or ELOVL4 or ELOVL3 or ELOVL7 or ELOVL6 or ELOVL2. PMID 10970790, 10970790.
- 3-oxo-docosa-7,10,13,16,19-all-cis-pentaenoyl-CoA + H+ + NADPH -> 3(S)-hydroxy-docosa-7,10,13,16,19-all-cis-pentaenoyl-CoA + NADP+ in the cytosol. MAR02489 (EC 1.1.1.330), encoded by HSD17B12. PMID 10970790, 10970790.
- 3(S)-hydroxy-docosa-7,10,13,16,19-all-cis-pentaenoyl-CoA -> 2-trans-7,10,13,16,19-all-cis-docosahexaenoyl-CoA + H2O in the cytosol. MAR02491 (EC 4.2.1.134), encoded by HACD3 or HIGD2A or HACD1 or HACD4 or HACD2. PMID 10970790, 10970790.
- 2-trans-7,10,13,16,19-all-cis-docosahexaenoyl-CoA + H+ + NADPH -> (7Z,10Z,13Z,16Z,19Z)-docosapentaenoyl-CoA + NADP+ in the cytosol. MAR02493 (EC 1.3.1.93), encoded by TECR or TECRL. PMID 10970790, 10970790.
- (7Z,10Z,13Z,16Z,19Z)-docosapentaenoyl-CoA + H+ + NADPH + O2 -> (4Z,7Z,10Z,13Z,16Z,19Z)-docosahexaenoyl-CoA + 2 H2O + NADP+ in the cytosol. MAR02495, no gene assigned. Closed in the default model.
- (7Z,10Z,13Z,16Z,19Z)-docosapentaenoyl-CoA + H+ + malonyl-CoA -> 3-oxo-tetracosa-9,12,15,18,21-all-cis-pentaenoyl-CoA + CO2 + CoA in the cytosol. MAR02497 (EC 2.3.1.199), encoded by ELOVL5 or ELOVL1 or ELOVL4 or ELOVL3 or ELOVL7 or ELOVL6 or ELOVL2. PMID 10970790, 10970790.
- 3-oxo-tetracosa-9,12,15,18,21-all-cis-pentaenoyl-CoA + H+ + NADPH -> 3(S)-hydroxy-tetracosa-9,12,15,18,21-all-cis-pentaenoyl-CoA + NADP+ in the cytosol. MAR02499 (EC 1.1.1.330), encoded by HSD17B12. PMID 10970790, 10970790.
- 3(S)-hydroxy-tetracosa-9,12,15,18,21-all-cis-pentaenoyl-CoA -> 2-trans-9,12,15,18,21-all-cis-tetracosahexaenoyl-CoA + H2O in the cytosol. MAR02501 (EC 4.2.1.134), encoded by HACD3 or HIGD2A or HACD1 or HACD4 or HACD2. PMID 10970790, 10970790.
- 2-trans-9,12,15,18,21-all-cis-tetracosahexaenoyl-CoA + H+ + NADPH -> (9Z,12Z,15Z,18Z,21Z)-tetracosapentaenoyl-CoA + NADP+ in the cytosol. MAR02503 (EC 1.3.1.93), encoded by TECR or TECRL. PMID 10970790, 10970790.
- (9Z,12Z,15Z,18Z,21Z)-tetracosapentaenoyl-CoA + H+ + NADH + O2 -> (6Z,9Z,12Z,15Z,18Z,21Z)-tetracosahexaenoyl-CoA + 2 H2O + NAD+ in the cytosol. MAR02505 (EC 1.14.19.3), encoded by FADS2 or FADS1 or FADS3. Closed in the default model.
- (8Z,11Z,14Z,17Z)-eicosatetraenoyl-CoA + H+ + malonyl-CoA -> 3-oxo-docosa-10,13,16,19-all-cis-tetraenoyl-CoA + CO2 + CoA in the cytosol. MAR02515 (EC 2.3.1.199), encoded by ELOVL5 or ELOVL1 or ELOVL4 or ELOVL3 or ELOVL7 or ELOVL6 or ELOVL2. PMID 10970790, 10970790.
- 3-oxo-docosa-10,13,16,19-all-cis-tetraenoyl-CoA + H+ + NADPH -> 3(S)-hydroxy-docosa-10,13,16,19-all-cis-tetraenoyl-CoA + NADP+ in the cytosol. MAR02516 (EC 1.1.1.330), encoded by HSD17B12. PMID 10970790, 10970790.
- 3(S)-hydroxy-docosa-10,13,16,19-all-cis-tetraenoyl-CoA -> H2O + trans,cis,cis,cis,cis-2,10,13,16,19-docosapentaenoyl-CoA in the cytosol. MAR02518 (EC 4.2.1.134), encoded by HACD3 or HIGD2A or HACD1 or HACD4 or HACD2. PMID 10970790, 10970790.
- H+ + NADPH + trans,cis,cis,cis,cis-2,10,13,16,19-docosapentaenoyl-CoA -> 10,13,16,19-docosatetraenoyl-CoA + NADP+ in the cytosol. MAR02520 (EC 1.3.1.93), encoded by TECR or TECRL. PMID 10970790, 10970790.
- 10,13,16,19-docosatetraenoyl-CoA + H+ + malonyl-CoA -> 3-oxo-tetracosa-12,15,18,21-all-cis-tetraenoyl-CoA + CO2 + CoA in the cytosol. MAR02522 (EC 2.3.1.199), encoded by ELOVL5 or ELOVL1 or ELOVL4 or ELOVL3 or ELOVL7 or ELOVL6 or ELOVL2. PMID 10970790, 10970790.
- 3-oxo-tetracosa-12,15,18,21-all-cis-tetraenoyl-CoA + H+ + NADPH -> 3(S)-hydroxy-tetracosa-12,15,18,21-all-cis-tetraenoyl-CoA + NADP+ in the cytosol. MAR02524 (EC 1.1.1.330), encoded by HSD17B12. PMID 10970790, 10970790.
- 3(S)-hydroxy-tetracosa-12,15,18,21-all-cis-tetraenoyl-CoA -> H2O + trans,cis,cis,cis,cis-2,12,15,18,21-tetracosapentaenoyl-CoA in the cytosol. MAR02526 (EC 4.2.1.134), encoded by HACD3 or HIGD2A or HACD1 or HACD4 or HACD2. PMID 10970790, 10970790.
- H+ + NADPH + trans,cis,cis,cis,cis-2,12,15,18,21-tetracosapentaenoyl-CoA -> 12,15,18,21-tetracosatetraenoyl-CoA + NADP+ in the cytosol. MAR02528 (EC 1.3.1.93), encoded by TECR or TECRL. PMID 10970790, 10970790.
- (6Z,9Z,12Z,15Z,18Z,21Z)-tetracosahexaenoyl-CoA + O2 -> delta2-THA-CoA + H2O2 in the peroxisome. MAR02510 (EC 1.3.3.6), encoded by ACOX3 or ACOX1. PMID 11734209, 11734209.
- delta2-THA-CoA + H2O -> 3-hydroxy-THA-CoA in the peroxisome. MAR02511 (EC 4.2.1.17), encoded by HADHA and EHHADH and ECI1 and ECI2. PMID 11734209, 11734209.
- 3-hydroxy-THA-CoA + NAD+ -> 3-keto-THA-CoA + H+ + NADH in the peroxisome. MAR02512 (EC 1.1.1.35, 1.1.1.211), encoded by ACAA1 and EHHADH and HSD17B4. PMID 11734209, 11734209.
- 3-keto-THA-CoA + CoA -> (4Z,7Z,10Z,13Z,16Z,19Z)-docosahexaenoyl-CoA + acetyl-CoA in the peroxisome. MAR02513 (EC 2.3.1.16), encoded by ACAA1 and MYO5B. PMID 11734209, 11734209.
- H+ + linolenoyl-CoA + malonyl-CoA -> 3-oxoeicosa-cis,cis,cis-11,14,17-trienoyl-CoA + CO2 + CoA in the cytosol. MAR02530 (EC 2.3.1.199), encoded by ELOVL5 or ELOVL1 or ELOVL4 or ELOVL3 or ELOVL7 or ELOVL6 or ELOVL2. PMID 10970790, 10970790.
- 3-oxoeicosa-cis,cis,cis-11,14,17-trienoyl-CoA + H+ + NADPH -> (3S)-hydroxy-eicosa-cis,cis,cis-11,14,17-trienoyl-CoA + NADP+ in the cytosol. MAR02533 (EC 1.1.1.330), encoded by HSD17B12. PMID 10970790, 10970790.
- (3S)-hydroxy-eicosa-cis,cis,cis-11,14,17-trienoyl-CoA -> H2O + trans,cis,cis,cis-2,11,14,17-eicosatetraenoyl-CoA in the cytosol. MAR02535 (EC 4.2.1.134), encoded by HACD3 or HIGD2A or HACD1 or HACD4 or HACD2. PMID 10970790, 10970790.
- H+ + NADPH + trans,cis,cis,cis-2,11,14,17-eicosatetraenoyl-CoA -> (11Z,14Z,17Z)-eicosatrienoyl-CoA + NADP+ in the cytosol. MAR02537 (EC 1.3.1.93), encoded by TECR or TECRL. PMID 10970790, 10970790.
- (11Z,14Z,17Z)-eicosatrienoyl-CoA + H+ + malonyl-CoA -> 3-oxo-docosa-13,16,19-all-cis-trienoyl-CoA + CO2 + CoA in the cytosol. MAR02540 (EC 2.3.1.199), encoded by ELOVL5 or ELOVL1 or ELOVL4 or ELOVL3 or ELOVL7 or ELOVL6 or ELOVL2. PMID 10970790, 10970790.
- 3-oxo-docosa-13,16,19-all-cis-trienoyl-CoA + H+ + NADPH -> 3(S)-hydroxy-docosa-13,16,19-all-cis-trienoyl-CoA + NADP+ in the cytosol. MAR02541 (EC 1.1.1.330), encoded by HSD17B12. PMID 10970790, 10970790.
- 3(S)-hydroxy-docosa-13,16,19-all-cis-trienoyl-CoA -> H2O + trans,cis,cis,cis-2,13,16,19-docosatetraenoyl-CoA in the cytosol. MAR02542 (EC 4.2.1.134), encoded by HACD3 or HIGD2A or HACD1 or HACD4 or HACD2. PMID 10970790, 10970790.
- H+ + NADPH + trans,cis,cis,cis-2,13,16,19-docosatetraenoyl-CoA -> 13,16,19-docosatrienoyl-CoA + NADP+ in the cytosol. MAR02543 (EC 1.3.1.93), encoded by TECR or TECRL. PMID 10970790, 10970790.
- EPA + O2 -> 5(S)-HpEPE in the cytosol. MAR02544 (EC 1.13.11.34), encoded by ALOX5. PMID 10617998.
- 5(S)-HEPE + H2O <-> 5(S)-HpEPE + 2 H+ in the cytosol. MAR02545, no gene assigned. PMID 6330066.
- 5(S)-HpEPE <-> H2O + leukotriene A5 in the cytosol. MAR02549, no gene assigned. PMID 8847485.
- H2O + leukotriene A5 -> 5,12-dihydroxy-(6E)-LTB5 in the cytosol. MAR02550, no gene assigned. PMID 8847485.
- H2O + leukotriene A5 <-> leukotriene B5 in the cytosol. MAR02551 (EC 3.3.2.6), encoded by LTA4H. PMID 6330066, 6096400.
- H+ + leukotriene B5 + NADPH + O2 -> 20-hydroxy-LTB5 + H2O + NADP+ in the cytosol. MAR02553 (EC 1.14.13.30), encoded by CYP4F11 or CYP4F22 or CYP4F2 or CYP4F8 or CYP4F3. PMID 8847485.
- GSH + leukotriene A5 <-> leukotriene C5 in the cytosol. MAR02552 (EC 4.4.1.20), encoded by LTC4S. PMID 6096400, 6330066.
- H2O + leukotriene C5 <-> glutamate + leukotriene D5 in the cytosol. MAR02556 (EC 2.3.2.2), encoded by GGT5 or GGT1 or GGTLC2 or GGT7 or GGT2P or GGT6 or GGTLC3. PMID 6096400, 6330066.
- 5(S)-HEPE + NADP+ <-> 5-oxo-EPE + H+ + NADPH in the cytosol. MAR02546 (EC 1.1.1.184), encoded by DHRS4 or CBR1 or CBR3. PMID 8847485.
- 5(S)-HEPE + NADP+ <-> 5-oxo-EPE + H+ + NADPH in the peroxisome. MAR02548 (EC 1.1.1.184), encoded by DHRS4 or CBR1 or CBR3. PMID 8847485.
- H+ + leukotriene B5 + NADPH + O2 -> 20-hydroxy-LTB5 + H2O + NADP+ in the endoplasmic reticulum. MAR02555 (EC 1.14.13.30), encoded by CYP4F11 or CYP4F22 or CYP4F2 or CYP4F8 or CYP4F3. PMID 8847485.
- EPA + O2 -> 15(R)-HpEPE in the cytosol. MAR02557 (EC 1.14.99.1), encoded by PTGS2 or PTGS1. PMID 11034610.
- 15(R)-HpEPE -> 15(S)-HpEPE in the cytosol. MAR02558, no gene assigned. Closed in the default model.
- 15(R)-HEPE + H2O <-> 15(R)-HpEPE + 2 H+ in the cytosol. MAR02560, no gene assigned.
- 15(S)-HEPE + H2O -> 15(S)-HpEPE + 2 H+ in the cytosol. MAR02559, no gene assigned. PMID 11034610. Closed in the default model.
- 15(R)-HEPE + O2 -> 5(S),6(S)-epoxy-15(R)-HEPE + H2O in the cytosol. MAR02561 (EC 1.13.11.34), encoded by ALOX5.
- 5(S),6(S)-epoxy-15(R)-HEPE + H2O -> 15-epi-lipoxin B5 in the cytosol. MAR02562 (EC 3.3.2.9, 3.3.2.10), encoded by EPHX2 or EPHX1. PMID 11034610.
- 5(S),6(S)-epoxy-15(R)-HEPE + H2O -> 15-epi-lipoxin A5 in the cytosol. MAR02563 (EC 3.3.2.9, 3.3.2.10), encoded by EPHX2 or EPHX1. PMID 11034610.
- EPA + O2 -> 5(S)-HpEPE in the nucleus. MAR02565 (EC 1.13.11.34), encoded by ALOX5. PMID 10617998.
- EPA + O2 -> 15(R)-HpEPE in the nucleus. MAR02566 (EC 1.14.99.1), encoded by PTGS2 or PTGS1. PMID 11034610.
- 15(R)-HEPE + H2O <-> 15(R)-HpEPE + 2 H+ in the nucleus. MAR02567, no gene assigned.
- 15(R)-HEPE + O2 -> 5(S),6(S)-epoxy-15(R)-HEPE + H2O in the nucleus. MAR02568 (EC 1.13.11.34), encoded by ALOX5. PMID 11034610.
- EPA + O2 -> 15(R)-HpEPE in the endoplasmic reticulum. MAR02570 (EC 1.14.99.1), encoded by PTGS2 or PTGS1. PMID 11034610.
- 15(R)-HEPE + H2O <-> 15(R)-HpEPE + 2 H+ in the endoplasmic reticulum. MAR02571, no gene assigned.
- 15(R)-HEPE + O2 -> 5(S),6(S)-epoxy-15(R)-HEPE + H2O in the endoplasmic reticulum. MAR02572 (EC 1.13.11.34), encoded by ALOX5. PMID 11034610.
- 5(S),6(S)-epoxy-15(R)-HEPE + H2O -> 15-epi-lipoxin A5 in the endoplasmic reticulum. MAR02573 (EC 3.3.2.9, 3.3.2.10), encoded by EPHX2 or EPHX1. PMID 11034610.
- 5(S),6(S)-epoxy-15(R)-HEPE + H2O -> 15-epi-lipoxin B5 in the endoplasmic reticulum. MAR02574 (EC 3.3.2.9, 3.3.2.10), encoded by EPHX2 or EPHX1. PMID 11034610.
- EPA + O2 -> 15(R)-HpEPE in the peroxisome. MAR02576 (EC 1.14.99.1), encoded by PTGS2 or PTGS1. PMID 11034610.
- 15(R)-HEPE + H2O <-> 15(R)-HpEPE + 2 H+ in the peroxisome. MAR02577, no gene assigned.
- 15(R)-HEPE + O2 -> 5(S),6(S)-epoxy-15(R)-HEPE + H2O in the peroxisome. MAR02578 (EC 1.13.11.34), encoded by ALOX5.
- 5(S),6(S)-epoxy-15(R)-HEPE + H2O -> 15-epi-lipoxin A5 in the peroxisome. MAR02579 (EC 3.3.2.9, 3.3.2.10), encoded by EPHX2 or EPHX1. PMID 11034610.
- 5(S),6(S)-epoxy-15(R)-HEPE + H2O -> 15-epi-lipoxin B5 in the peroxisome. MAR02580 (EC 3.3.2.9, 3.3.2.10), encoded by EPHX2 or EPHX1. PMID 11034610.
- EPA + H+ + NADPH + 2 O2 -> H2O + NADP+ + PGH3 in the cytosol. MAR02581 (EC 1.14.99.1), encoded by PTGS2 or PTGS1 or TBCB. Closed in the default model.
- PGH3 -> prostaglandin E3 in the cytosol. MAR02583 (EC 5.3.99.3), encoded by PTGES3 or PTGES2 or PTGES. PMID 12234478. Closed in the default model.
- EPA + H+ + NADPH + 2 O2 -> H2O + NADP+ + PGH3 in the nucleus. MAR02582 (EC 1.14.99.1), encoded by PTGS2 or PTGS1 or TBCB. Closed in the default model.
- PGH3 -> prostaglandin E3 in the nucleus. MAR02584 (EC 5.3.99.3), encoded by PTGES3 or PTGES2 or PTGES. PMID 12234478. Closed in the default model.
- (18R)-HEPE + O2 -> 5,6-epoxy,(18R)-HEPE + H2O in the cytosol. MAR02586 (EC 1.13.11.34), encoded by ALOX5.
- 5,12,18R-TriHEPE <-> 5,6-epoxy,(18R)-HEPE + H2O in the cytosol. MAR02587, no gene assigned. PMID 11034610.
- (18R)-hydroxy-(5Z,8Z,11Z,14Z,16E)-eicosapentaenoic acid + O2 <-> 5,6-epoxy,(18R)-HEPE + H2O in the cytosol. MAR02588 (EC 1.13.11.34), encoded by ALOX5. PMID 11034610.

Subsystem: Omega-3 fatty acid metabolism